KBase model GCF_000014185.1: Glycine, serine and threonine metabolism
Organism: Rubrobacter xylanophilus DSM 9941
19 reactions and 23 genes.
The model file names no subsystems; reactions are grouped by the subsystem or pathway that their identifiers have in BiGG, VMH, KEGG or MetaCyc, so a group may be only a fragment of its pathway.

- ATP + L-Aspartate ⇌ ADP + 4-Phospho-L-aspartate in the cytosol. ATP:L-aspartate 4-phosphotransferase (EC 2.7.2.4), encoded by RXYL_RS00505 and RXYL_RS05545.
- NADPH + H+ + 4-Phospho-L-aspartate → NADP + Phosphate + L-Aspartate4-semialdehyde in the cytosol. L-Aspartate-4-semialdehyde:NADP+ oxidoreductase (phosphorylating) (EC 1.2.1.11), encoded by RXYL_RS05555.
- NAD + L-Homoserine ⇌ NADH + H+ + L-Aspartate4-semialdehyde in the cytosol. L-Homoserine:NAD+ oxidoreductase (EC 1.1.1.3), encoded by RXYL_RS05550.
- NADP + L-Homoserine ⇌ NADPH + H+ + L-Aspartate4-semialdehyde in the cytosol. L-Homoserine:NADP+ oxidoreductase (EC 1.1.1.3), encoded by RXYL_RS05550.
- ATP + Glycerate ⇌ ADP + H+ + 3-Phosphoglycerate in the cytosol. ATP:(R)-glycerate 3-phosphotransferase (EC 2.7.1.31), encoded by RXYL_RS14250.
- NAD + 3-Phosphoglycerate ⇌ NADH + H+ + 3-Phosphonooxypyruvate in the cytosol. 3-Phospho-D-glycerate:NAD+ 2-oxidoreductase (EC 1.1.1.95), encoded by RXYL_RS04200 and RXYL_RS13810.
- H2O + O2 + Sarcosine → H2O2 + Glycine + Formaldehyde in the cytosol. Sarcosine:oxygen oxidoreductase (demethylating) (EC 1.5.3.1), encoded by RXYL_RS12505 and RXYL_RS12500.
- H2O + Glycine + 5-10-Methylenetetrahydrofolate ⇌ L-Serine + Tetrahydrofolate in the cytosol. 5,10-Methylenetetrahydrofolate:glycine hydroxymethyltransferase (EC 2.1.2.1), encoded by RXYL_RS08400 and RXYL_RS02365.
- L-Serine + Indoleglycerol phosphate → H2O + L-Tryptophan + Glyceraldehyde3-phosphate in the cytosol. L-serine hydro-lyase [adding 1-C-(indol-3-yl)glycerol 3-phosphate; L-tryptophan and glyceraldehyde-3-phosphate-forming] (EC 4.2.1.20), encoded by RXYL_RS10480 and RXYL_RS10485.
- Tetrahydrofolate + S-Aminomethyldihydrolipoylprotein → NH3 + 5-10-Methylenetetrahydrofolate + Dihydrolipolprotein in the cytosol. S-aminomethyldihydrolipoylprotein:(6S)-tetrahydrofolate aminomethyltransferase (ammonia-forming) (EC 2.1.2.10), encoded by RXYL_RS03825 and RXYL_RS15890 and RXYL_RS15895.
- NAD + Dihydrolipolprotein ⇌ NADH + H+ + Lipoylprotein in the cytosol. dihydrolipoylprotein:NAD+ oxidoreductase (EC 1.8.1.4), encoded by RXYL_RS15890 or (RXYL_RS15905 and RXYL_RS15900 and RXYL_RS15890).
- Glycine + H+ + Lipoylprotein → CO2 + S-Aminomethyldihydrolipoylprotein in the cytosol. glycine:lipoylprotein oxidoreductase (decarboxylating and acceptor-aminomethylating) (EC 1.4.4.2), encoded by RXYL_RS15900 or RXYL_RS15905.
- H2O + O2 + Glycine → NH3 + H2O2 + Glyoxalate in the cytosol. glycine:oxygen oxidoreductase (deaminating) (EC 1.4.3.19, 1.4.3.2, 1.4.3.3), encoded by RXYL_RS02330.
- L-Threonine ⇌ Glycine + Acetaldehyde in the cytosol. L-threonine acetaldehyde-lyase (glycine-forming) (EC 4.1.2.5), encoded by RXYL_RS03985.
- NADP + Glycerate ⇌ NADPH + H+ + Hydroxypyruvate in the cytosol. D-Glycerate:NADP+ 2-oxidoreductase (EC 1.1.1.79, 1.1.1.81), encoded by RXYL_RS03085.
- NAD + Glycerate ⇌ NADH + H+ + Hydroxypyruvate in the cytosol. D-Glycerate:NAD+ 2-oxidoreductase (EC 1.1.1.26, 1.1.1.29, 1.1.1.81), encoded by RXYL_RS03085.
- H2O + phosphoserine → Phosphate + L-Serine in the cytosol. O-phospho-L-serine phosphohydrolase (EC 3.1.3.3), encoded by RXYL_RS16555.
- ATP + L-Homoserine → ADP + H+ + O-Phospho-L-homoserine in the cytosol. ATP:L-homoserine O-phosphotransferase (EC 2.7.1.39), no gene assigned.
- H2O + O-Phospho-L-homoserine → Phosphate + L-Threonine in the cytosol. O-phospho-L-homoserine phosphate-lyase (adding water;L-threonine-forming) (EC 4.2.3.1, 4.2.99.2), encoded by RXYL_RS15595.